One subsystem of Lactobacillus suebicus DSM 5007 = KCTC 3549 (Tjmoutinho/Lactobacillus), a genome-scale metabolic model of Paucilactobacillus suebicus DSM 5007 = KCTC 3549: 3 reactions and 3 genes.
The model file names no subsystems; reactions are grouped by the subsystem or pathway that their identifiers have in BiGG, VMH, KEGG or MetaCyc, so a group may be only a fragment of its pathway.

reaction | equation | compartment | EC | gene rule | PMID
N-Acetyl-beta-alanine amidohydrolase | H2O + N-Acetyl-beta-alanine <-> Acetate + beta-Alanine | cytosol | 3.5.1.21 | 1423807_._3_._peg_._591 | -
beta-alanyl-CoA ammonia-lyase (acryloyl-CoA-forming) | beta-Alanyl-CoA <-> NH3 + Acrylyl-CoA | cytosol | 4.3.1.6 | 1423807_._3_._peg_._160 | -
L-aspartate 1-carboxy-lyase (beta-alanine-forming) | L-Aspartate + H+ -> CO2 + beta-Alanine | cytosol | 4.1.1.11, 4.1.1.15 | 1423807_._3_._peg_._1283 | -

Subsystem: beta-Alanine metabolism